# Cardiolipin Biosynthesis CL(8:0/i-16:0/i-18:0/21:0) (SMP0567256)

Organism: Bos taurus
Category: Metabolite Pathway / Metabolic
Propagated by homology from SMP0438324

## Summary
Cardiolipin (CL) is an important component of the inner mitochondrial membrane where it constitutes about 20% of the total lipid composition. It is essential for the optimal function of numerous enzymes that are involved in mitochondrial energy metabolism (Wikipedia). Cardiolipin biosynthesis occurs mainly in the mitochondria, but there also exists an alternative synthesis route for CDP-diacylglycerol that takes place in the endoplasmic reticulum. This second route may supplement this pathway. All membrane-localized enzymes are coloured dark green in the image. First, dihydroxyacetone phosphate (or glycerone phosphate) from glycolysis is used by the cytosolic enzyme glycerol-3-phosphate dehydrogenase [NAD(+)] to synthesize sn-glycerol 3-phosphate. Second, the mitochondrial outer membrane enzyme glycerol-3-phosphate acyltransferase esterifies an acyl-group to the sn-1 position of sn-glycerol 3-phosphate to form 1-acyl-sn-glycerol 3-phosphate (lysophosphatidic acid or LPA). Third, the enzyme 1-acyl-sn-glycerol-3-phosphate acyltransferase converts LPA into phosphatidic acid (PA or 1,2-diacyl-sn-glycerol 3-phosphate) by esterifying an acyl-group to the sn-2 position of the glycerol backbone. PA is then transferred to the inner mitochondrial membrane to continue cardiolipin synthesis. Fourth, magnesium-dependent phosphatidate cytidylyltransferase catalyzes the conversion of PA into CDP-diacylglycerol. Fifth, CDP-diacylglycerol--glycerol-3-phosphate 3-phosphatidyltransferase synthesizes phosphatidylglycerophosphate (PGP). Sixth, phosphatidylglycerophosphatase and protein-tyrosine phosphatase dephosphorylates PGP to form phosphatidylglycerol (PG). Last, cardiolipin synthase catalyzes the synthesis of cardiolipin by transferring a phosphatidyl group from a second CDP-diacylglycerol to PG. It requires a divalent metal cation cofactor.

## Reactions among these elements
1. Dihydroxyacetone phosphate + NADH => Glycerol 3-phosphate + NAD; catalyst: Glycerol-3-phosphate dehydrogenase [NAD(+)], cytoplasmic (GPD1)
2. Octanoyl-CoA + Glycerol 3-phosphate => Coenzyme A + LysoPA(8:0/0:0); catalyst: Glycerol-3-phosphate acyltransferase (GNPAT)
3. LysoPA(8:0/0:0) + Isohexadecanoyl-CoA => Coenzyme A + PA(8:0/i-16:0); catalyst: 1-Acyl-sn-glycerol-3-phosphate acyltransferase epsilon

## Proteins
Glycerol-3-phosphate dehydrogenase [NAD(+)], cytoplasmic (GPD1, Q5EA88); Glycerol-3-phosphate dehydrogenase [NAD(+)], cytoplasmic (GPD1, Q2HJE6); Phosphatidate cytidylyltransferase 2 (CDS2, A0JNC1); CDP-diacylglycerol--glycerol-3-phosphate 3-phosphatidyltransferase, mitochondrial (PGS1, Q2KJ28); Glycerol-3-phosphate acyltransferase; 1-Acyl-sn-glycerol-3-phosphate acyltransferase epsilon; Phosphatidylglycerophosphatase and protein-tyrosine phosphatase 1; Cardiolipin synthase

## Genes in the diagram
GPAM, AGPAT4, PTPMT1, CRLS1

## Metabolites
Coenzyme A; Cytidine monophosphate; Cytidine triphosphate; Dihydroxyacetone phosphate; Glycerol 3-phosphate; Hydrogen Ion; Isohexadecanoyl-CoA; LysoPA(8:0/0:0); NAD; NADH; Octanoyl-CoA; PA(8:0/i-16:0); PG(16:0/16:0); Phosphate; Pyrophosphate; Water

## References
PMID 16305752, PMID 16276094, PMID 19393038